One subsystem of AGORA2 Pseudomonas aeruginosa PAO579, a genome-scale metabolic model of Pseudomonas aeruginosa PAO579, version 2.01: 14 reactions and 20 genes.
Reactions are grouped by the subsystem they have in other AGORA2 strains.

reaction | equation | compartment | EC | gene rule | PMID
3,4-Dihydroxy-2-butanone-4-phosphate synthase | D-ribulose 5-phosphate(2-) → 3,4-dihydroxy-2-butanone 4-phosphate + Formate + H+ | cytoplasm | 4.1.99.12 | 1191475.3.4075_6.peg | -
riboflavin synthase | 4-(1-D-Ribitylamino)-5-aminouracil + 3,4-dihydroxy-2-butanone 4-phosphate → 6,7-Dimethyl-8-(1-D-ribityl)lumazine + 2 H2O + phosphate | cytoplasm | 2.5.1.9 | 1191475.3.4074_8.peg | -
riboflavin synthase | 2 6,7-Dimethyl-8-(1-D-ribityl)lumazine → 4-(1-D-Ribitylamino)-5-aminouracil + Riboflavin | cytoplasm | 2.5.1.9 | 1191475.3.4076_10.peg | -
Riboflavin Kinase | ATP + Riboflavin → ADP + FMN + H+ | cytoplasm | 2.7.1.26 | 1191475.3.4600_19_17.peg | -
FMN Adenylyltransferase | ATP + FMN + H+ → FAD + Diphosphate | cytoplasm | 2.7.7.2 | 1191475.3.4600_19_17.peg | -
FMN reductase | FMN + H+ + NADH → Reduced FMN + NAD+ | cytoplasm | 1.5.1.29 | WP_003082483.1 or A161_RS45170 | -
diaminohydroxyphosphoribosylaminopryrimidine deaminase (25drapp) | 2,5-Diamino-6-(ribosylamino)-4-(3H)-pyrimidinone 5-phosphate + H2O + H+ → 5-Amino-6-(5-phosphoribosylamino)uracil + Ammonium | cytoplasm | 3.5.4.26 | 1191475.3.4077_2_5.peg | -
5-amino-6-(5-phosphoribosylamino)uracil reductase | 5-Amino-6-(5-phosphoribosylamino)uracil + H+ + NADPH → 5-Amino-6-(5-phosphoribitylamino)uracil + NADP+ | cytoplasm | 1.1.1.193 | 1191475.3.4077_2_5.peg | -
pyrimidine phosphatase | 5-Amino-6-(5-phosphoribitylamino)uracil + H2O → 4-(1-D-Ribitylamino)-5-aminouracil + phosphate | cytoplasm | 3.1.3.- | - | -
Ferroxidase | 4 Fe2+ + 4 H+ + O2 → 4 Fe3+ + 2 H2O | cytoplasm | 1.16.3.1 | A161_RS33300 | -
GTP cyclohydrolase II | GTP + 3 H2O → 2,5-Diamino-6-hydroxy-4-(5-phosphoribosylamino)-pyrimidine + Formate + 2 H+ + Diphosphate | cytoplasm | 3.5.4.25 | 1191475.3."4068.peg or 1191475.3.4075_6".peg | -
diaminohydroxyphosphoribosylaminopyrimidine deaminase | 2,5-Diamino-6-hydroxy-4-(5-phosphoribosylamino)-pyrimidine + H2O + H+ → 5-Amino-6-(5-phosphoribosylamino)uracil + Ammonium | cytoplasm | 3.5.4.26 | (A161_RS48225 and A161_RS48225) or A161_RS29135 or A161_RS36095 or WP_003114680.1 or A161_RS29170 or WP_003101232.1 | -
GTP diphosphokinase | ATP + GTP → AMP + Guanosine 3-diphosphate 5-triphosphate + H+ | cytoplasm | 2.7.6.5 | A161_RS33150 or A161_RS54840 or WP_003086042.1 | -
5-Nucleotidase (dTMP) | H2O + NMN → phosphate + N-Ribosylnicotinamide | cytoplasm | 3.1.3.35, 3.1.3.5, 3.1.3.89 | WP_003114659.1 | -

Subsystem: Vitamin B2 metabolism